One subsystem of BY (cumbof/muODE), a genome-scale metabolic model of an organism or community that the file does not name: 6 reactions and 6 genes.

1. (R)-3-Hydroxytetradecanoly-[acyl-carrier-protein]:UDP-N-acetyl-glucosamine 3-O-(3-hydroxytetradecanoyl)transferase, EC 2.3.1.129
   UDP-N-acetylglucosamine + HMA => UDP-3-O-(beta-hydroxymyristoyl)-N-acetylglucosamine + ACP  (cytosol)
   Genes: CM170637_1_2324

2. UDP-3-O-[(3R)-3-hydroxymyristoyl]-N-acetylglucosamine amidohydrolase, EC 3.5.1.108
   H2O + UDP-3-O-(beta-hydroxymyristoyl)-N-acetylglucosamine <=> Acetate + UDP-3-O-(beta-hydroxymyristoyl)-D-glucosamine  (cytosol)
   Genes: CM170637_1_2325

3. (3R)-3-hydroxymyristoyl-[acyl-carrier protein]:UDP-3-O-[(3R)-3-hydroxymyristoyl]-alpha-D-glucosamine N-acetyltransferase, EC 2.3.1.191
   UDP-3-O-(beta-hydroxymyristoyl)-D-glucosamine + HMA => H+ + UDP-2,3-bis(3-hydroxytetradecanoyl)glucosamine + ACP  (cytosol)
   Genes: CM170637_1_2326

4. UDP-2,3-bis[(3R)-3-hydroxymyristoyl]-alpha-D-glucosamine 2,3-bis[(3R)-3-hydroxymyristoyl]-beta-D-glucosaminyl 1-phosphate phosphohydrolase, EC 3.6.1.54
   H2O + UDP-2,3-bis(3-hydroxytetradecanoyl)glucosamine => 2 H+ + UMP + Lipid X  (cytosol)
   Genes: CM170637_1_518

5. UDP-2,3-bis(3-hydroxytetradecanoyl)glucosamine:2,3-bis-(3-hydroxytetradecanoyl)-alpha-D-glucosaminyl-1-phosphate 2,3-bis(3-hydroxytetradecanoyl)-glucosaminyltransferase, EC 2.4.1.182
   UDP-2,3-bis(3-hydroxytetradecanoyl)glucosamine + Lipid X <=> UDP + Lipid A disaccharide  (cytosol)
   Genes: CM170637_1_2146

6. ATP:2,3,2',3'-tetrakis(3-hydroxytetradecanoyl)-D-glucosaminyl-beta-D-1,6-glucosaminyl-alpha-phosphate 4-O'-phosphotransferase, EC 2.7.1.130
   ATP + Lipid A disaccharide => H+ + ADP + Lipid IV(A)  (cytosol)
   Genes: CM170637_1_4920

Subsystem: lipid IVA biosynthesis (Vibrio cholerae serogroup O1 El Tor)